2702.525 (emmamglass/bacterialvaginosis_interactions): Pentose phosphate pathway
Organism: Gardnerella vaginalis
16 reactions and 22 genes.
The model file names no subsystems; reactions are grouped by the subsystem or pathway that their identifiers have in BiGG, VMH, KEGG or MetaCyc, so a group may be only a fragment of its pathway.
Identifiers like jaz:YQ44_22100 are KEGG genes, often of other species, which seem to stand in for this genome's matching genes.

1. Phosphoglucomutase, EC 5.4.2.2, 5.4.2.7
   Ribose 1-phosphate <=> alpha-D-Ribose 5-phosphate  (cytosol)
   Genes: jaz:YQ44_22100 or gvg:HMPREF0421_20388 or stur:STURON_00823

2. Transketolase, EC 2.2.1.1
   D-Xylulose5-phosphate + alpha-D-Ribose 5-phosphate <=> Sedoheptulose7-phosphate + Glyceraldehyde3-phosphate  (cytosol)
   Genes: apv:Apar_0129 or gvg:HMPREF0421_20791

3. D-Fructose 6-phosphate:D-glyceraldehyde-3-phosphate glycolaldehyde transferase, EC 2.2.1.1
   D-Xylulose5-phosphate + D-Erythrose4-phosphate <=> Glyceraldehyde3-phosphate + 6-O-phosphonato-beta-D-fructofuranose  (cytosol)
   Genes: apv:Apar_0129 or gvg:HMPREF0421_20791

4. Transaldolase, EC 2.2.1.2
   Glyceraldehyde3-phosphate + Sedoheptulose7-phosphate <=> D-fructose-6-phosphate + D-Erythrose4-phosphate  (cytosol)
   Genes: gvg:HMPREF0421_20790

5. D-Arabino-Hex-3-Ulose-6-Phosphate Isomerase, EC 5.3.1.27
   D-arabino-6-Phospho-hex-3-ulose <=> 6-O-phosphonato-beta-D-fructofuranose  (cytosol)
   Genes: gvg:HMPREF0421_21239

6. 2-Deoxy-D-ribose 1-phosphate 1,5-phosphomutase, EC 5.4.2.7
   deoxyribose-1-phosphate <=> deoxyribose-5-phosphate  (cytosol)
   Genes: jaz:YQ44_22100

7. Deoxyribokinase, EC 2.7.1.15
   ADP + H+ + deoxyribose-5-phosphate <=> Thyminose + ATP  (cytosol)
   Genes: mbj:KQ51_01759 or phau:PH4a_17015 or gvh:HMPREF9231_0080 or gvg:HMPREF0421_21161

8. Ribokinase, EC 2.7.1.15
   ATP + D-Ribose <=> ADP + H+ + ribose-5-phosphate  (cytosol)
   Genes: mbj:KQ51_01759 or phau:PH4a_17015 or gvh:HMPREF9231_0080 or gvg:HMPREF0421_21161

9. 5-phosphoribose pyrophosphorylase, EC 2.7.6.1
   ATP + ribose-5-phosphate <=> AMP + H+ + PRPP  (cytosol)
   Genes: gvh:HMPREF9231_0708 or gvg:HMPREF0421_21160

10. 5-phosphoribose isomerase, EC 5.3.1.6
   ribose-5-phosphate <=> D-Ribulose5-phosphate  (cytosol)
   Genes: gvh:HMPREF9231_1170

11. Erythrose-4-Phosphate Epimerase, EC 5.1.3.1
   D-Ribulose5-phosphate <=> D-Xylulose5-phosphate  (cytosol)
   Genes: gvg:HMPREF0421_20813

12. D-Xylulose 5-Phosphate D-Glyceraldehyde-3-Phosphate-Lyase (Adding Phosphate; Acetyl-Phosphate-Forming), EC 4.1.2.22, 4.1.2.9
   Phosphate + D-Xylulose5-phosphate => H2O + Glyceraldehyde3-phosphate + Acetylphosphate  (cytosol)
   Genes: gvg:HMPREF0421_20576

13. Phosphogluconate Dehydrogenase (Decarboxylating), EC 1.1.1.351, 1.1.1.44
   NADP + 6-Phospho-D-gluconate <=> NADPH + CO2 + D-Ribulose5-phosphate  (cytosol)
   Genes: snu:SPNA45_01674 or gvh:HMPREF9231_0192 or gvg:HMPREF0421_20299

14. 6-phosphoglucose dehydrogenase, EC 1.1.1.49
   NADP + beta-D-Glucose 6-phosphate <=> NADPH + H+ + 6-phospho-D-glucono-1-5-lactone  (cytosol)
   Genes: gvg:HMPREF0421_21326

15. 6-Phosphogluconolactonase, EC 3.1.1.31
   6-phospho-D-glucono-1-5-lactone + H2O <=> 6-Phospho-D-gluconate + H+  (cytosol)
   Genes: gvg:HMPREF0421_21328

16. Gluconokinase, EC 2.7.1.12
   GLCN + ATP <=> ADP + H+ + 6-Phospho-D-gluconate  (cytosol)
   Genes: gvg:HMPREF0421_20297